Parabacteroides distasonis ATCC 8503 (cgj-tang/MAMBO_MCMC_run): Cell wall biosynthesis
Organism: Parabacteroides distasonis ATCC 8503
44 reactions and 13 genes.
The model file names no subsystems; reactions are grouped by the subsystem or pathway that their identifiers have in BiGG, VMH, KEGG or MetaCyc, so a group may be only a fragment of its pathway.

1. CDP-glycerol polyglycerophosphate glycerophosphotransferase (CDPGLYCGPT)
   N-Acetyl-beta-D-mannosaminyl-1,4-N-acetyl-D- glucosaminyldiphosphoundecaprenol + 45 CDPglycerol <-> 45 CMP + 45 H+ + Prenol-45n teichoic acid  (cytosol)
   Genes: 435591.18.peg.1375 [g187] or 435591.18.peg.3906 [g188]

2. Polyglycerol-phosphate alpha-glucosyltransferase (PGPGT)
   Prenol-45n teichoic acid + 45 UDPglucose <-> 45 H+ + Prenol-45n teichoic acid-glucose substituted + 45 UDP  (cytosol)
   Genes: 435591.18.peg.30 [g530] or 435591.18.peg.2851 [g531] or 435591.18.peg.1617 [g532]

3. isoheptadecanoyl-UDP-glucosyltransferase (monoglucosyl) (IHDUDPMG)
   1,2-Diisoheptadecanoyl-sn-glycerol + UDPglucose <-> H+ + Monoglucosyl-1,2 diisoheptadecanoylglycerol + UDP  (cytosol)
   Genes: 435591.18.peg.1875 [g98]

4. isoheptadecanoyl-UDP-glucosyltransferase (diglucosyl) (IHDUDPG)
   Monoglucosyl-1,2 diisoheptadecanoylglycerol + UDPglucose <-> Diglucosyl-1,2 diisoheptadecanoylglycerol + H+ + UDP  (cytosol)
   Genes: 435591.18.peg.1875 [g98]

5. isoheptadecanoyl-lipoteichoic acid synthesis (n=24), linked, unsubstituted (TECA1SI17), EC 2.7.8.12
   24 CDPglycerol + Diglucosyl-1,2 diisoheptadecanoylglycerol <-> 24 CMP + 24 H+ + Isoheptadecanoyllipoteichoic acid (n=24), linked, unsubstituted  (cytosol)
   Genes: 435591.18.peg.1375 [g187] or 435591.18.peg.3906 [g188]

6. Isoheptadecanoyl-lipoteichoic acid synthesis n=24 linked glucose substituted (TECA2SI17)
   Isoheptadecanoyllipoteichoic acid (n=24), linked, unsubstituted + 24 UDPglucose <-> 24 H+ + Isoheptadecanoyllipoteichoic acid (n=24), linked, glucose substituted + 24 UDP  (cytosol)
   Genes: 435591.18.peg.30 [g530] or 435591.18.peg.2851 [g531] or 435591.18.peg.1617 [g532]

7. isoheptadecanoyl-lipoteichoic acid synthesis (n=24), linked, N-acetylglucosamine substituted (TECA5SI17), EC 2.7.8.-
   Isoheptadecanoyllipoteichoic acid (n=24), linked, unsubstituted + 24 UDP-N-acetyl-alpha-D-glucosamine(2-) <-> 24 H+ + Isoheptadecanoyllipoteichoic acid (n=24), linked, N-acetyl-D-glucosamine + 24 UDP  (cytosol)
   Genes: 435591.18.peg.15 [g41] or 435591.18.peg.3291 [g42] or 435591.18.peg.1631 [g43] or 435591.18.peg.300 [g44] or 435591.18.peg.1449 [g45] or 435591.18.peg.2262 [g46]

8. isopentadecanoyl-UDP-glucosyltransferase (monoglucosyl) (IPDUDPMG)
   1,2-Diisopentadecanoyl-sn-glycerol + UDPglucose <-> H+ + Monoglucosyl-1,2 diisopentadecanoylglycerol + UDP  (cytosol)
   Genes: 435591.18.peg.1875 [g98]

9. isopentadecanoyl-UDP-glucosyltransferase (diglucosyl) (IPDUDPG)
   Monoglucosyl-1,2 diisopentadecanoylglycerol + UDPglucose <-> Diglucosyl-1,2 diisopentadecanoylglycerol + H+ + UDP  (cytosol)
   Genes: 435591.18.peg.1875 [g98]

10. isopentadecanoyl-lipoteichoic acid synthesis (n=24), linked, unsubstituted (TECA1SI15), EC 2.7.8.12
   24 CDPglycerol + Diglucosyl-1,2 diisopentadecanoylglycerol <-> 24 CMP + 24 H+ + Isopentadecanoyllipoteichoic acid (n=24), linked, unsubstituted  (cytosol)
   Genes: 435591.18.peg.1375 [g187] or 435591.18.peg.3906 [g188]

11. Isopentadecanoyl-lipoteichoic acid synthesis n=24 linked glucose substituted (TECA2SI15)
   Isopentadecanoyllipoteichoic acid (n=24), linked, unsubstituted + 24 UDPglucose <-> 24 H+ + Isopentadecanoyllipoteichoic acid (n=24), linked, glucose substituted + 24 UDP  (cytosol)
   Genes: 435591.18.peg.30 [g530] or 435591.18.peg.2851 [g531] or 435591.18.peg.1617 [g532]

12. isopentadecanoyl-lipoteichoic acid synthesis (n=24), linked, N-acetylglucosamine substituted (TECA5SI15), EC 2.7.8.-
   Isopentadecanoyllipoteichoic acid (n=24), linked, unsubstituted + 24 UDP-N-acetyl-alpha-D-glucosamine(2-) <-> 24 H+ + Isopentadecanoyllipoteichoic acid (n=24), linked, N-acetyl-D-glucosamine + 24 UDP  (cytosol)
   Genes: 435591.18.peg.15 [g41] or 435591.18.peg.3291 [g42] or 435591.18.peg.1631 [g43] or 435591.18.peg.300 [g44] or 435591.18.peg.1449 [g45] or 435591.18.peg.2262 [g46]

13. isotetradecanoyl-UDP-glucosyltransferase (monoglucosyl) (ITDUDPMG)
   1,2-Diisotetradecanoyl-sn-glycerol + UDPglucose <-> H+ + Monoglucosyl-1,2 diisotetradecanoylglycerol + UDP  (cytosol)
   Genes: 435591.18.peg.1875 [g98]

14. isotetradecanoyl-UDP-glucosyltransferase (diglucosyl) (ITDUDPG)
   Monoglucosyl-1,2 diisotetradecanoylglycerol + UDPglucose <-> Diglucosyl-1,2 diisotetradecanoylglycerol + H+ + UDP  (cytosol)
   Genes: 435591.18.peg.1875 [g98]

15. isotetradecanoyl-lipoteichoic acid synthesis (n=24), linked, unsubstituted (TECA1SI14), EC 2.7.8.12
   24 CDPglycerol + Diglucosyl-1,2 diisotetradecanoylglycerol <-> 24 CMP + 24 H+ + Isotetradecanoyllipoteichoic acid (n=24), linked, unsubstituted  (cytosol)
   Genes: 435591.18.peg.1375 [g187] or 435591.18.peg.3906 [g188]

16. Isotetradecanoyl-lipoteichoic acid synthesis n=24 linked glucose substituted (TECA2SI14)
   Isotetradecanoyllipoteichoic acid (n=24), linked, unsubstituted + 24 UDPglucose <-> 24 H+ + Isotetradecanoyllipoteichoic acid (n=24), linked, glucose substituted + 24 UDP  (cytosol)
   Genes: 435591.18.peg.30 [g530] or 435591.18.peg.2851 [g531] or 435591.18.peg.1617 [g532]

17. isotetradecanoyl-lipoteichoic acid synthesis (n=24), linked, N-acetylglucosamine substituted (TECA5SI14), EC 2.7.8.-
   Isotetradecanoyllipoteichoic acid (n=24), linked, unsubstituted + 24 UDP-N-acetyl-alpha-D-glucosamine(2-) <-> 24 H+ + Isotetradecanoyllipoteichoic acid (n=24), linked, N-acetyl-D-glucosamine + 24 UDP  (cytosol)
   Genes: 435591.18.peg.15 [g41] or 435591.18.peg.3291 [g42] or 435591.18.peg.1631 [g43] or 435591.18.peg.300 [g44] or 435591.18.peg.1449 [g45] or 435591.18.peg.2262 [g46]

18. isohexadecanoyl-UDP-glucosyltransferase (monoglucosyl) (IXDUDPMG)
   1,2-Diisohexadecanoyl-sn-glycerol + UDPglucose <-> H+ + Monoglucosyl-1,2 diisohexadecanoylglycerol + UDP  (cytosol)
   Genes: 435591.18.peg.1875 [g98]

19. isohexadecanoyl-UDP-glucosyltransferase (diglucosyl) (IXDUDPG)
   Monoglucosyl-1,2 diisohexadecanoylglycerol + UDPglucose <-> Diglucosyl-1,2 diisohexadecanoylglycerol + H+ + UDP  (cytosol)
   Genes: 435591.18.peg.1875 [g98]

20. isohexadecanoyl-lipoteichoic acid synthesis (n=24), linked, unsubstituted (TECA1SI16), EC 2.7.8.12
   24 CDPglycerol + Diglucosyl-1,2 diisohexadecanoylglycerol <-> 24 CMP + 24 H+ + Isohexadecanoyllipoteichoic acid (n=24), linked, unsubstituted  (cytosol)
   Genes: 435591.18.peg.1375 [g187] or 435591.18.peg.3906 [g188]

21. Isohexadecanoyl-lipoteichoic acid synthesis n=24 linked glucose substituted (TECA2SI16)
   Isohexadecanoyllipoteichoic acid (n=24), linked, unsubstituted + 24 UDPglucose <-> 24 H+ + Isohexadecanoyllipoteichoic acid (n=24), linked, glucose substituted + 24 UDP  (cytosol)
   Genes: 435591.18.peg.30 [g530] or 435591.18.peg.2851 [g531] or 435591.18.peg.1617 [g532]

22. isohexadecanoyl-lipoteichoic acid synthesis (n=24), linked, N-acetylglucosamine substituted (TECA5SI16), EC 2.7.8.-
   Isohexadecanoyllipoteichoic acid (n=24), linked, unsubstituted + 24 UDP-N-acetyl-alpha-D-glucosamine(2-) <-> 24 H+ + Isohexadecanoyllipoteichoic acid (n=24), linked, N-acetyl-D-glucosamine + 24 UDP  (cytosol)
   Genes: 435591.18.peg.15 [g41] or 435591.18.peg.3291 [g42] or 435591.18.peg.1631 [g43] or 435591.18.peg.300 [g44] or 435591.18.peg.1449 [g45] or 435591.18.peg.2262 [g46]

23. Myristoyl-UDP-glucosyltransferase monoglucosyl (MUDPMGT)
   1,2-Diacyl-sn-glycerol (ditetradecanoyl, n-C14:0) + UDPglucose <-> H+ + Monoglucosyl-1,2 dimyristoylglycerol + UDP  (cytosol)
   Genes: 435591.18.peg.1875 [g98]

24. Myristoyl-UDP-glucosyltransferase diglucosyl (MUDPDGT)
   Monoglucosyl-1,2 dimyristoylglycerol + UDPglucose <-> Diglucosyl-1,2 dimyristoylglycerol + H+ + UDP  (cytosol)
   Genes: 435591.18.peg.1875 [g98]

25. myristoyl-lipoteichoic acid synthesis (n=24), linked, unsubstituted (TECA1S140), EC 2.7.8.12
   24 CDPglycerol + Diglucosyl-1,2 dimyristoylglycerol <-> 24 CMP + 24 H+ + Myristoyllipoteichoic acid (n=24), linked, unsubstituted  (cytosol)
   Genes: 435591.18.peg.1375 [g187] or 435591.18.peg.3906 [g188]

26. Myristoyl-lipoteichoic acid synthesis n=24 linked glucose substituted (TECA2S140)
   Myristoyllipoteichoic acid (n=24), linked, unsubstituted + 24 UDPglucose <-> 24 H+ + Myristoyllipoteichoic acid (n=24), linked, glucose substituted + 24 UDP  (cytosol)
   Genes: 435591.18.peg.30 [g530] or 435591.18.peg.2851 [g531] or 435591.18.peg.1617 [g532]

27. myristoyl-lipoteichoic acid synthesis (n=24), linked, N-acetylglucosamine substituted (TECA5S140), EC 2.7.8.-
   Myristoyllipoteichoic acid (n=24), linked, unsubstituted + 24 UDP-N-acetyl-alpha-D-glucosamine(2-) <-> 24 H+ + Myristoyllipoteichoic acid (n=24), linked, N-acetyl-D-glucosamine + 24 UDP  (cytosol)
   Genes: 435591.18.peg.15 [g41] or 435591.18.peg.3291 [g42] or 435591.18.peg.1631 [g43] or 435591.18.peg.300 [g44] or 435591.18.peg.1449 [g45] or 435591.18.peg.2262 [g46]

28. Peptidoglycan subunit synthesis (PEPGLY)
   Peptidoglycan polymer (n-1 subunits) + H+ + Undecaprenyl-diphospho-N-acetylmuramoyl-(N-acetylglucosamine)-L-ala-D-glu-meso-2,6-diaminopimeloyl-D-ala-D-ala -> Peptidoglycan polymer (n subunits) + CO2 + Undecaprenyl diphosphate  (cytosol)
   Genes: 435591.18.peg.952 [g507]

29. Palmitoyl-UDP-glucosyltransferase monoglucosyl (PUDPMGT)
   1,2-Diacyl-sn-glycerol (dihexadecanoyl, n-C16:0) + UDPglucose <-> H+ + Monoglucosyl-1,2 dipalmitoylglycerol + UDP  (cytosol)
   Genes: 435591.18.peg.1875 [g98]

30. Palmitoyl-UDP-glucosyltransferase diglucosyl (PUDPDGT)
   Monoglucosyl-1,2 dipalmitoylglycerol + UDPglucose <-> Diglucosyl-1,2 dipalmitoylglycerol + H+ + UDP  (cytosol)
   Genes: 435591.18.peg.1875 [g98]

31. palmitoyl-lipoteichoic acid synthesis (n=24), linked, unsubstituted (TECA1S160), EC 2.7.8.12
   24 CDPglycerol + Diglucosyl-1,2 dipalmitoylglycerol <-> 24 CMP + 24 H+ + Palmitoyllipoteichoic acid (n=24), linked, unsubstituted  (cytosol)
   Genes: 435591.18.peg.1375 [g187] or 435591.18.peg.3906 [g188]

32. Palmitoyl-lipoteichoic acid synthesis n=24 linked glucose substituted (TECA2S160)
   Palmitoyllipoteichoic acid (n=24), linked, unsubstituted + 24 UDPglucose <-> 24 H+ + Palmitoyllipoteichoic acid (n=24), linked, glucose substituted + 24 UDP  (cytosol)
   Genes: 435591.18.peg.30 [g530] or 435591.18.peg.2851 [g531] or 435591.18.peg.1617 [g532]

33. palmitoyl-lipoteichoic acid synthesis (n=24), linked, N-acetylglucosamine substituted (TECA5S160), EC 2.7.8.-
   Palmitoyllipoteichoic acid (n=24), linked, unsubstituted + 24 UDP-N-acetyl-alpha-D-glucosamine(2-) <-> 24 H+ + Palmitoyllipoteichoic acid (n=24), linked, N-acetyl-D-glucosamine + 24 UDP  (cytosol)
   Genes: 435591.18.peg.15 [g41] or 435591.18.peg.3291 [g42] or 435591.18.peg.1631 [g43] or 435591.18.peg.300 [g44] or 435591.18.peg.1449 [g45] or 435591.18.peg.2262 [g46]

34. Stearoyl-UDP-glucosyltransferase monoglucosyl (SUDPMGT)
   1,2-Diacyl-sn-glycerol (dioctadecanoyl, n-C18:0) + UDPglucose -> H+ + Monoglucosyl-1,2 distearoylglycerol + UDP  (cytosol)
   Genes: 435591.18.peg.1875 [g98]

35. Stearoyl-UDP-glucosyltransferase diglucosyl (SUDPDGT)
   Monoglucosyl-1,2 distearoylglycerol + UDPglucose -> Diglucosyl-1,2 distearoylglycerol + H+ + UDP  (cytosol)
   Genes: 435591.18.peg.1875 [g98]

36. stearoyl-lipoteichoic acid synthesis (n=24), linked, unsubstituted (TECA1S180), EC 2.7.8.12
   24 CDPglycerol + Diglucosyl-1,2 distearoylglycerol <-> 24 CMP + 24 H+ + Stearoyllipoteichoic acid (n=24), linked, unsubstituted  (cytosol)
   Genes: 435591.18.peg.1375 [g187] or 435591.18.peg.3906 [g188]

37. Stearoyl-lipoteichoic acsd synthesis n=24 linked glucose substituted (TECA2S180)
   Stearoyllipoteichoic acid (n=24), linked, unsubstituted + 24 UDPglucose <-> 24 H+ + Stearoyllipoteichoic acid (n=24), linked, glucose substituted + 24 UDP  (cytosol)
   Genes: 435591.18.peg.30 [g530] or 435591.18.peg.2851 [g531] or 435591.18.peg.1617 [g532]

38. stearoyl-lipoteichoic acid synthesis (n=24), linked, N-acetylglucosamine substituted (TECA5S180), EC 2.7.8.-
   Stearoyllipoteichoic acid (n=24), linked, unsubstituted + 24 UDP-N-acetyl-alpha-D-glucosamine(2-) <-> 24 H+ + Stearoyllipoteichoic acid (n=24), linked, N-acetyl-D-glucosamine + 24 UDP  (cytosol)
   Genes: 435591.18.peg.15 [g41] or 435591.18.peg.3291 [g42] or 435591.18.peg.1631 [g43] or 435591.18.peg.300 [g44] or 435591.18.peg.1449 [g45] or 435591.18.peg.2262 [g46]

39. anteisopentadecanoyl-lipoteichoic acid synthesis (n=24), linked, unsubstituted (TECA1SAI15), EC 2.7.8.12
   24 CDPglycerol + Diglucosyl-1,2 dianteisopentadecanoylglycerol <-> Anteisopentadecanoyllipoteichoic acid (n=24), linked, unsubstituted + 24 CMP + 24 H+  (cytosol)
   Genes: 435591.18.peg.1375 [g187] or 435591.18.peg.3906 [g188]

40. Anteisopentadecanoyl-lipoteichoic acid synthesis n=24 linked glucose substituted (TECA2SAI15)
   Anteisopentadecanoyllipoteichoic acid (n=24), linked, unsubstituted + 24 UDPglucose <-> Anteisopentadecanoyllipoteichoic acid (n=24), linked, glucose substituted + 24 H+ + 24 UDP  (cytosol)
   Genes: 435591.18.peg.30 [g530] or 435591.18.peg.2851 [g531] or 435591.18.peg.1617 [g532]

41. anteisopentadecanoyl-lipoteichoic acid synthesis (n=24), linked, N-acetylglucosamine substituted (TECA5SAI15), EC 2.7.8.-
   Anteisopentadecanoyllipoteichoic acid (n=24), linked, unsubstituted + 24 UDP-N-acetyl-alpha-D-glucosamine(2-) <-> Anteisopentadecanoyllipoteichoic acid (n=24), linked, N-acetyl-D-glucosamine + 24 H+ + 24 UDP  (cytosol)
   Genes: 435591.18.peg.15 [g41] or 435591.18.peg.3291 [g42] or 435591.18.peg.1631 [g43] or 435591.18.peg.300 [g44] or 435591.18.peg.1449 [g45] or 435591.18.peg.2262 [g46]

42. anteisoheptadecanoyl-lipoteichoic acid synthesis (n=24), linked, unsubstituted (TECA1SAI17), EC 2.7.8.12
   24 CDPglycerol + Diglucosyl-1,2 dianteisoheptadecanoylglycerol <-> Anteisoheptadecanoyllipoteichoic acid (n=24), linked, unsubstituted + 24 CMP + 24 H+  (cytosol)
   Genes: 435591.18.peg.1375 [g187] or 435591.18.peg.3906 [g188]

43. Anteisoheptadecanoyl-lipoteichoic acid synthesis n=24 linked glucose substituted (TECA2SAI17)
   Anteisoheptadecanoyllipoteichoic acid (n=24), linked, unsubstituted + 24 UDPglucose <-> Anteisoheptadecanoyllipoteichoic acid (n=24), linked, glucose substituted + 24 H+ + 24 UDP  (cytosol)
   Genes: 435591.18.peg.30 [g530] or 435591.18.peg.2851 [g531] or 435591.18.peg.1617 [g532]

44. anteisoheptadecanoyl-lipoteichoic acid synthesis (n=24), linked, N-acetylglucosamine substituted (TECA5SAI17), EC 2.7.8.-
   Anteisoheptadecanoyllipoteichoic acid (n=24), linked, unsubstituted + 24 UDP-N-acetyl-alpha-D-glucosamine(2-) <-> Anteisoheptadecanoyllipoteichoic acid (n=24), linked, N-acetyl-D-glucosamine + 24 H+ + 24 UDP  (cytosol)
   Genes: 435591.18.peg.15 [g41] or 435591.18.peg.3291 [g42] or 435591.18.peg.1631 [g43] or 435591.18.peg.300 [g44] or 435591.18.peg.1449 [g45] or 435591.18.peg.2262 [g46]

Genes: 435591.18.peg.1375, 435591.18.peg.3906, 435591.18.peg.1875, 435591.18.peg.952, 435591.18.peg.30, 435591.18.peg.2851, 435591.18.peg.1617, 435591.18.peg.15, 435591.18.peg.3291, 435591.18.peg.1631, 435591.18.peg.300, 435591.18.peg.1449, 435591.18.peg.2262